One subsystem of lista-GEM (LabFisUFV/lista-GEM), a genome-scale metabolic model of an organism or community that the file does not name: 16 reactions and 30 genes.
The model file names no subsystems; reactions are grouped by the subsystem or pathway that their identifiers have in BiGG, VMH, KEGG or MetaCyc, so a group may be only a fragment of its pathway.

reaction | equation | compartment | EC | gene rule | PMID
4-aminobutyrate transaminase | 2-oxoglutarate + gamma-aminobutyrate → L-glutamate + succinic semialdehyde | cytoplasm | 2.6.1.19 | ODQ74274.1 | -
acetyl-CoA synthetase | acetate + ATP + CoA → acetyl-CoA + AMP + diphosphate | cytoplasm | 6.2.1.1 | ODQ74542.1 | -
acetyl-CoA C-acetyltransferase | 2 acetyl-CoA → acetoacetyl-CoA + CoA | cytoplasm | 2.3.1.9 | ODQ70042.1 or ODQ73140.1 or ODQ74452.1 or ODQ76795.1 | -
acetyl-CoA carboxylase, reaction | acetyl-CoA + ATP + bicarbonate → ADP + H+ + malonyl-CoA + phosphate | cytoplasm | 6.3.4.14 | ODQ75673.1 and ODQ72018.1 | -
acetyl-CoA synthetase | acetate + ATP + CoA → acetyl-CoA + AMP + diphosphate | mitochondrion | 6.2.1.1 | ODQ74542.1 | -
acetyl-CoA C-acetyltransferase | 2 acetyl-CoA → acetoacetyl-CoA + CoA | mitochondrion | 2.3.1.9 | ODQ70042.1 or ODQ73140.1 or ODQ74452.1 or ODQ76795.1 | -
acetyl-Coa carboxylase | acetyl-CoA + ATP + bicarbonate → ADP + H+ + malonyl-CoA + phosphate | mitochondrion | 6.3.4.14, 6.4.1.2 | ODQ72018.1 | -
acetyl-CoA synthetase nuclear | acetate + ATP + CoA → acetyl-CoA + AMP + diphosphate | nucleus | 6.2.1.1 | ODQ74542.1 | -
aconitase | 2-methylcitrate ⇌ (2S,3R)-3-hydroxybutane-1,2,3-tricarboxylic acid | mitochondrion | 4.2.1.79 | ODQ70140.1 | -
itaconate-CoA ligase (ADP-forming) | ATP + CoA + itaconate ⇌ ADP + itaconyl-CoA + phosphate | mitochondrion | 6.2.1.5 | ODQ76583.1 and ODQ74215.1 | -
L-lactaldehyde:NADP+ 1-oxidoreductase | H+ + methylglyoxal + NADPH → (S)-lactaldehyde + NADP(+) | cytoplasm | 1.1.1.-, 1.1.1.21, 1.1.1.265, 1.1.1.283 | ODQ69053.1 or ODQ70211.1 or ODQ70901.1 or ODQ71493.1 or ODQ71580.1 or ODQ73518.1 or ODQ74579.1 or ODQ75295.1 or ODQ76080.1 or ODQ69632.1 or ODQ76344.1 or ODQ68886.1 or ODQ70211.1 or ODQ70901.1 or ODQ71493.1 or ODQ73518.1 or ODQ75295.1 or ODQ76080.1 | -
pyruvate dehydrogenase | CoA + NAD + pyruvate → acetyl-CoA + CO2 + NADH | mitochondrion | 1.2.4.1, 1.8.1.4, 2.3.1.12 | ODQ70549.1 and ODQ74985.1 and ODQ76554.1 and ODQ71639.1 and ODQ75009.1 | -
glycine-cleavage complex (lipoamide) | dihydrolipoamide + NAD → H+ + lipoamide + NADH | mitochondrion | 1.2.4.2, 1.4.4.2, 1.8.1.4, 2.1.2.10, 2.3.1.61 | (ODQ72966.1 and ODQ76554.1 and ODQ74141.1) or (ODQ72966.1 and ODQ76554.1 and ODQ74141.1) or ODQ74141.1 | -
oxoglutarate dehydrogenase (lipoamide) | 2-oxoglutarate + H+ + lipoamide → CO2 + S(8)-succinyldihydrolipoamide | mitochondrion | 1.2.4.2, 1.8.1.4, 2.3.1.61 | ODQ72966.1 and ODQ76554.1 and ODQ74141.1 | -
oxoglutarate dehydrogenase (dihydrolipoamide S-succinyltransferase) | CoA + S(8)-succinyldihydrolipoamide → dihydrolipoamide + succinyl-CoA | mitochondrion | 1.2.4.2, 1.8.1.4, 2.3.1.61 | ODQ72966.1 and ODQ76554.1 and ODQ74141.1 | -
succinate-CoA ligase (ADP-forming) | ADP + phosphate + succinyl-CoA → ATP + CoA + succinate | mitochondrion | 6.2.1.5 | ODQ76583.1 and ODQ74215.1 | -

Subsystem: Propanoate metabolism